Pathway: Taurine and hypotaurine metabolism - Salmonella bongori N268-08
KEGG pathway sbz00430
Organism: Salmonella bongori N268-08 (Prokaryotes > Bacteria > Enterobacteria > Salmonella)
Genes are placed on KEGG's reference pathway by orthology. The organism may not use every step.
Class: Metabolism > Metabolism of other amino acids

Phosphate acetyltransferase-acetate kinase pathway, acetyl-CoA => acetate (module M00579, complete in this genome)
1) Acetyl-CoA <=> Acetyl phosphate. Acetyl-CoA + Orthophosphate <=> CoA + Acetyl phosphate (R00230, EC 2.3.1.8). Catalysed by phosphate acetyltransferase: A464_2454.
2) Acetyl phosphate <=> Acetate. ATP + Acetate <=> ADP + Acetyl phosphate (R00315, EC 2.7.2.1). Catalysed by acetate kinase: A464_2453.

Further reactions
Taurine => 5-L-Glutamyl-taurine. (5-L-Glutamyl)-peptide + Taurine <=> Peptide + 5-L-Glutamyl-taurine (R01687, EC 2.3.2.2). Catalysed by gamma-glutamyltranspeptidase / glutathione hydrolase: A464_3624.

Modules complete in this genome
Phosphate acetyltransferase-acetate kinase pathway, acetyl-CoA => acetate (M00579)
